One subsystem of AGORA2 Escherichia coli DEC5A, a genome-scale metabolic model of Escherichia coli DEC5A, version 2.01: 4 reactions and 2 genes.

- Coniferaldehyde + H2O + NADP+ <=> Ferulate + 2 H+ + NADPH in the cytosol. Coniferyl aldehyde:NADP oxidoreductase, encoded by WP_001299679.1 or ECDEC5A_RS17785.
- Coniferaldehyde + H2O + NAD+ <=> Ferulate + 2 H+ + NADH in the cytosol. Coniferyl aldehyde:NAD oxidoreductase, encoded by WP_001299679.1 or ECDEC5A_RS17785.
- H2O + NADP+ + Sinapaldehyde <=> 2 H+ + NADPH + Sinapate in the cytosol. sinapoyl aldehyde:NADP oxidoreductase, encoded by WP_001299679.1 or ECDEC5A_RS17785.
- H2O + NAD+ + Sinapaldehyde <=> 2 H+ + NADH + Sinapate in the cytosol. sinapoyl aldehyde:NAD oxidoreductase, encoded by WP_001299679.1 or ECDEC5A_RS17785.

Genes: WP_001299679.1, ECDEC5A_RS17785

Subsystem: Phenylpropanoid biosynthesis